Reactions with no subsystem in an organism or community that the file does not name (part 58 of 226)
Subsystem of Universal-model-MNXref-all (YunliEricHsieh/IMIC), a genome-scale metabolic model of an organism or community that the file does not name. It holds 64337 reactions.

15526. MNXR118888_c
   testosterone + 3 a reduced flavin + 3 O2 <-> formate + 3 an oxidized flavin + 17beta-estradiol + 4 H2O  (cytosol)

15527. MNXR118889_c
   formate + 3 an oxidized flavin + estrone + 4 H2O <-> 3 a reduced flavin + androst-4-ene-3,17-dione + 3 O2  (cytosol)

15528. MNXR118883_c
   20-hydroxyecdysonate + 3 an oxidized flavin + 4 H2O <-> 3 a reduced flavin + 20-hydroxyecdysone + 3 O2  (cytosol)

15529. MNXR118884_c
   a reduced flavin + 20-hydroxyecdysone + O2 <-> an oxidized flavin + 20,26-dihydroxyecdysone + H2O  (cytosol)

15530. MNXR118885_c
   20-hydroxyecdysone-26-aldehyde + an oxidized flavin + 2 H2O <-> a reduced flavin + O2 + 20,26-dihydroxyecdysone  (cytosol)

15531. MNXR118886_c
   20-hydroxyecdysonate + an oxidized flavin + H2O <-> 20-hydroxyecdysone-26-aldehyde + a reduced flavin + O2  (cytosol)

15532. MNXR184823_c
   20-hydroxyecdysone-26-aldehyde + Flavin + 2 H2O <-> Reduced flavin + O2 + 20,26-dihydroxyecdysone  (cytosol)

15533. MNXR184119_c
   2-cis-(+)-abscisate + Reduced flavin + O2 <-> Flavin + (+)-8'-hydroxyabscisate + H2O  (cytosol)

15534. MNXR184131_c
   testosterone + Reduced flavin + O2 <-> Flavin + H2O  (cytosol)

15535. MNXR184132_c
   (+)-pinoresinol + Reduced flavin + O2 <-> Flavin + (+)-piperitol + 2 H2O  (cytosol)

15536. MNXR184137_c
   Reduced flavin + (22S)-22-hydroxycampesterol + O2 <-> Flavin + (22R,23R)-22,23-dihydroxycampesterol + H2O  (cytosol)

15537. MNXR184142_c
   18-hydroxy-9,10-epoxy-octadecanoate + Flavin + H2O <-> Reduced flavin + 9,10-epoxyoctadecanoate + O2  (cytosol)

15538. MNXR184146_c
   ent-cassa-12,15-dien-2beta-ol + Reduced flavin + O2 <-> Flavin + ent-cassa-12,15-dien-2beta,3beta-ol + H2O  (cytosol)

15539. MNXR184167_c
   Reduced flavin + (22S)-22-hydroxycampest-4-en-3-one + O2 <-> Flavin + (22R,23R)-22,23-dihydroxy-campest-4-en-3-one + H2O  (cytosol)

15540. MNXR184169_c
   6alpha-hydroxygermacra-1(10),4,11(13)-trien-12-oate + Flavin + H2O <-> germacra-1(10),4,11(13)-trien-12-oate + Reduced flavin + O2  (cytosol)

15541. MNXR119377_c
   6alpha-hydroxygermacra-1(10),4,11(13)-trien-12-oate + an oxidized flavin + H2O <-> germacra-1(10),4,11(13)-trien-12-oate + a reduced flavin + O2  (cytosol)

15542. MNXR119379_c
   8beta-hydroxygermacra-1(10),4,11(13)-trien-12-oate + an oxidized flavin + H2O <-> germacra-1(10),4,11(13)-trien-12-oate + a reduced flavin + O2  (cytosol)

15543. MNXR150568_c
   germacra-1(10),4,11(13)-trien-12-oate + [Reduced NADPH---hemoprotein reductase] + O2 <-> [Oxidized NADPH---hemoprotein reductase] + (+)-costunolide + 2 H2O  (cytosol)

15544. MNXR148004_c
   19-oxotestosterone + [Reduced NADPH---hemoprotein reductase] + O2 <-> formate + [Oxidized NADPH---hemoprotein reductase] + 17beta-estradiol + H2O  (cytosol)

15545. MNXR119201_c
   H(+) + O-aminobenzaldehyde + formate <-> 2-formamidobenzaldehyde + H2O  (cytosol)

15546. MNXR147619_c
   2-formamidobenzaldehyde <-> indole + O2  (cytosol)

15547. MNXR112130_c
   (indol-3-yl)acetate <-> indole  (cytosol)

15548. MNXR112910_c
   CO2 + indole <-> H(+) + indole-3-carboxylate  (cytosol)

15549. MNXR117412_c
   indole-3-carboxylate <-> indole-3-carbaldehyde  (cytosol)

15550. MNXR123438_c
   S-indole-L-cysteine <-> L-cysteine + indole-3-carbaldehyde  (cytosol)

15551. MNXR114054_c
   CO2 + Carbapenem biosynthesis intermediate 1 <-> H(+) + (5R)-carbapenem-3-carboxylate + L-cysteine  (cytosol)

15552. MNXR122565_c
   a reduced unknown two electron carrier + (5R)-carbapenem-3-carboxylate <-> Acceptor + (3S,5R)-carbapenam  (cytosol)

15553. MNXR109123_c
   Reduced acceptor + all-trans-zeta-carotene + O2 <-> all-trans-neurosporene + Acceptor + 2 H2O  (cytosol)

15554. MNXR109125_c
   Reduced acceptor + all-trans-neurosporene + O2 <-> all-trans-lycopene + Acceptor + 2 H2O  (cytosol)

15555. MNXR108455_c
   all-trans-lycopene <-> all-trans-beta-carotene  (cytosol)

15556. MNXR100063_c
   gamma-carotene <-> all-trans-beta-carotene  (cytosol)

15557. MNXR112474_c
   Strigolactone ABC-rings <-> all-trans-beta-carotene  (cytosol)

15558. MNXR113639_c
   9-cis-beta-carotene <-> all-trans-beta-carotene  (cytosol)

15559. MNXR116430_c
   beta,chi-carotene + 2 a reduced unknown two electron carrier <-> all-trans-beta-carotene + 2 Acceptor  (cytosol)

15560. MNXR118047_c
   all-trans-retinal + 11-cis-retinal <-> O2 + all-trans-beta-carotene  (cytosol)

15561. MNXR118485_c
   2 H(+) + 2 NADH + 2 O2 + all-trans-beta-carotene <-> (2S,2'S)-dihydroxy-all-trans-beta-carotene + 2 NAD(+) + 2 H2O  (cytosol)

15562. MNXR164750_c
   H(+) + NADH + O2 + (2S)-hydroxy-all-trans-beta-carotene <-> (2S,2'S)-dihydroxy-all-trans-beta-carotene + NAD(+) + H2O  (cytosol)

15563. MNXR111858_c
   H(+) + NADH + 3-Carbamoyl-2-phenylpropionaldehyde <-> 2-Phenyl-1,3-propanediol monocarbamate + NAD(+)  (cytosol)

15564. MNXR111857_c
   CO2 + 2-Phenyl-1,3-propanediol monocarbamate + NH4(+) <-> H(+) + felbamate + H2O  (cytosol)

15565. MNXR136741_c
   felbamate <-> 2-Phenyl-1,3-propanediol monocarbamate  (cytosol)

15566. MNXR111859_c
   H(+) + NADH + 3-Carbamoyl-2-phenylpropionic acid <-> 3-Carbamoyl-2-phenylpropionaldehyde + NAD(+) + H2O  (cytosol)

15567. MNXR111860_c
   CO2 + NH4(+) + Atropaldehyde <-> H(+) + 3-Carbamoyl-2-phenylpropionaldehyde  (cytosol)

15568. MNXR111861_c
   3-Carbamoyl-2-phenylpropionaldehyde <-> 4-Hydroxy-5-phenyltetrahydro-1,3-oxazin-2-one  (cytosol)

15569. MNXR111862_c
   H(+) + NADH + 5-Phenyl-1,3-oxazinane-2,4-dione <-> 4-Hydroxy-5-phenyltetrahydro-1,3-oxazin-2-one + NAD(+)  (cytosol)

15570. MNXR112077_c
   H(+) + NADH + L-fructofuranose <-> L-glucitol + NAD(+)  (cytosol)

15571. MNXR133566_c
   H(+) + NADH + keto-D-sorbose <-> L-glucitol + NAD(+)  (cytosol)

15572. MNXR146385_c
   NADH + L Sorbose <-> L-glucitol + NAD(+)  (cytosol)

15573. MNXR146386_c
   H(+) + NADH + L-sorbopyranose <-> L-glucitol + NAD(+)  (cytosol)

15574. MNXR112116_c
   3 H(+) + NADH + 3-sulfopyruvate <-> 3-sulfolactic acid + NAD(+)  (cytosol)

15575. MNXR117129_c
   a reduced unknown two electron carrier + 3-sulfopyruvate <-> 3-sulfolactic acid + Acceptor  (cytosol)

15576. MNXR150015_c
   3 H(+) + pyruvate + sulfite <-> 3-sulfolactic acid  (cytosol)

15577. MNXR109124_c
   2 Reduced acceptor + all-trans-zeta-carotene + 2 O2 <-> all-trans-lycopene + 2 Acceptor + 4 H2O  (cytosol)

15578. MNXR111133_c
   7,7',9,9'-tetra-cis-lycopene <-> all-trans-lycopene  (cytosol)

15579. MNXR111139_c
   Reduced acceptor + O2 + all-trans-lycopene <-> all-trans-3,4-didehydrolycopene + Acceptor + H2O  (cytosol)

15580. MNXR117267_c
   all-trans-3,4-didehydrolycopene + a reduced unknown two electron carrier <-> all-trans-lycopene + Acceptor  (cytosol)

15581. MNXR111140_c
   rhodopin <-> all-trans-lycopene + H2O  (cytosol)

15582. MNXR111428_c
   (2S,2'S)-Oscillol <-> all-trans-lycopene  (cytosol)

15583. MNXR111430_c
   R.g.-Keto I <-> all-trans-lycopene  (cytosol)

15584. MNXR113073_c
   2 Reduced acceptor + all-trans-lycopene <-> all-trans-zeta-carotene + 2 Acceptor  (cytosol)

15585. MNXR117533_c
   2 a reduced unknown two electron carrier + all-trans-lycopene <-> all-trans-zeta-carotene + 2 Acceptor  (cytosol)

15586. MNXR122111_c
   a reduced unknown two electron carrier + all-trans-neurosporene <-> all-trans-zeta-carotene + Acceptor  (cytosol)

15587. MNXR135354_c
   H2 + all-trans-zeta-carotene <-> all-trans-phytofluene  (cytosol)

15588. MNXR178269_c
   a reduced unknown two electron carrier + all-trans-phytoene + O2 <-> all-trans-phytofluene + Acceptor + 2 H2O  (cytosol)

15589. MNXR178270_c
   a reduced unknown two electron carrier + all-trans-phytofluene + O2 <-> all-trans-zeta-carotene + Acceptor + 2 H2O  (cytosol)

15590. MNXR166668_c
   AH2 + all-trans-neurosporene <-> A + all-trans-zeta-carotene  (cytosol)

15591. MNXR136797_c
   AH2 + 17alpha-hydroxyprogesterone + O2 <-> acetate + A + androst-4-ene-3,17-dione + H2O  (cytosol)

15592. MNXR116848_c
   N,N'-diacetylchitobiose + H2O <-> acetate + N-acetyl-beta-D-glucosaminyl-(1->4)-D-glucosamine  (cytosol)

15593. MNXR116976_c
   CO2 + acetate + an ubiquinol <-> pyruvate + a ubiquinone + H2O  (cytosol)

15594. MNXR113514_c
   H(+) + (2S,4S)-4-hydroxy-2,3,4,5-tetrahydrodipicolinate + H2O <-> pyruvate + L-aspartate 4-semialdehyde  (cytosol)

15595. MNXR114341_c
   L-alanine + 4-(hydroxymethyl)-2-furancarboxaldehyde phosphate <-> pyruvate + [5-(aminomethyl)-3-furyl]methyl phosphate  (cytosol)

15596. MNXR114399_c
   pyruvate + NH4(+) <-> 2-iminopropanoate + H2O  (cytosol)

15597. MNXR114400_c
   2-iminopropanoate <-> 2-aminoprop-2-enoate  (cytosol)

15598. MNXR100794_c
   2 H(+) + 2 3,5-diiodo-L-tyrosine + H2O2 <-> L-thyroxine + 2-aminoprop-2-enoate + 2 H2O  (cytosol)

15599. MNXR110917_c
   3,3',5'-triiodo-L-thyronine + iodide + Acceptor <-> Reduced acceptor + L-thyroxine  (cytosol)

15600. MNXR109127_c
   gamma-carotene + Acceptor + 2 H2O <-> Reduced acceptor + beta-zeacarotene + O2  (cytosol)

15601. MNXR109288_c
   Reduced acceptor + (3Z)-phytochromobilin <-> (3Z)-Phycocyanobilin + Acceptor  (cytosol)

15602. MNXR119757_c
   2 H(+) + (2R,3E)-phycocyanobilin <-> (3Z)-Phycocyanobilin  (cytosol)

15603. MNXR135442_c
   a reduced ferredoxin [iron-sulfur] cluster + biliverdin IXalpha <-> an oxidized ferredoxin [iron-sulfur] cluster + (3Z)-Phycocyanobilin  (cytosol)

15604. MNXR119807_c
   a [glycerolipid]-(3E)-hexadec-3-enoate + 2 an oxidized ferredoxin [iron-sulfur] cluster + 2 H2O <-> 2 a reduced ferredoxin [iron-sulfur] cluster + palmitoyl group + O2  (cytosol)

15605. MNXR119816_c
   a 1-linoleoyl 2-acyl-sn-glycerol 3-phosphate + 2 an oxidized ferredoxin [iron-sulfur] cluster + 2 H2O <-> a 1-(9Z-octadecenoyl)-2-acyl-sn-glycero-3-phosphate + 2 a reduced ferredoxin [iron-sulfur] cluster + O2  (cytosol)

15606. MNXR171749_c
   a 1-(9Z-octadecenoyl)-2-acyl-sn-glycero-3-phosphate + H2O <-> a fatty acid + 1-(9Z-octadecenoyl)-sn-glycero-3-phosphate  (cytosol)

15607. MNXR165389_c
   a fatty acid + a sterol <-> a sterol ester + H2O  (cytosol)

15608. MNXR114926_c
   NADP(+) + a sterol ester + H2O <-> an oxosteroid + O2 + NADPH  (cytosol)

15609. MNXR173925_c
   H(+) + an oxosteroid + O2 + NADPH <-> Steroid-Esters + NADP(+) + H2O  (cytosol)

15610. MNXR114564_c
   H(+) + 3''-Oxoribostamycin + NADPH <-> Xylostasin + NADP(+)  (cytosol)

15611. MNXR114574_c
   H(+) + 4'-oxolividamine + NADPH <-> Lividamine + NADP(+)  (cytosol)

15612. MNXR114571_c
   Lividamine + O2 <-> 6'-Oxolividamine + H2O2  (cytosol)

15613. MNXR114575_c
   Nebramine + NADP(+) <-> H(+) + 4'-Oxonebramine + NADPH  (cytosol)

15614. MNXR114638_c
   H(+) + D-erythrulose 1-phosphate + NADPH <-> D-erythritol 1-phosphate + NADP(+)  (cytosol)

15615. MNXR114829_c
   H(+) + ADP + D-erythritol 1-phosphate <-> ATP + erythritol  (cytosol)

15616. MNXR107502_c
   H(+) + ADP + D-erythritol 4-phosphate <-> ATP + erythritol  (cytosol)

15617. MNXR121148_c
   H(+) + NADH + D-erythrulose <-> erythritol + NAD(+)  (cytosol)

15618. MNXR133649_c
   H(+) + L-erythrulose + NADPH <-> NADP(+) + erythritol  (cytosol)

15619. MNXR114680_c
   4-hydroxy-2-methyl-3-oxo-[(2E,6E)-farnesyl]-3,4-dihydroquinoline 1-oxide + NADP(+) + H2O <-> H(+) + aurachin C + O2 + NADPH  (cytosol)

15620. MNXR114681_c
   H(+) + NADH + aurachin C + O2 <-> aurachin C epoxide + NAD(+) + H2O  (cytosol)

15621. MNXR114682_c
   aurachin C epoxide + NADP(+) + H2O <-> H(+) + aurachin C + O2 + NADPH  (cytosol)

15622. MNXR114683_c
   aurachin C epoxide <-> 4-hydroxy-2-methyl-3-oxo-[(2E,6E)-farnesyl]-3,4-dihydroquinoline 1-oxide  (cytosol)

15623. MNXR120847_c
   4-hydroxy-2-methyl-3-oxo-[(2E,6E)-farnesyl]-3,4-dihydroquinoline 1-oxide <-> 2-hydroxy-1a-methyl-7a-[(2E,6E)-farnesyl]-1a,2-dihydrooxireno[2,3-b]quinolin-7(7aH)-one  (cytosol)

15624. MNXR120863_c
   aurachin C epoxide <-> 2-hydroxy-1a-methyl-7a-[(2E,6E)-farnesyl]-1a,2-dihydrooxireno[2,3-b]quinolin-7(7aH)-one  (cytosol)

15625. MNXR112145_c
   NADH + CO2 + 2-Oxo-6-methylthiohexanoic acid <-> H(+) + 3-(3-methylsulfanyl)propylmalate + NAD(+)  (cytosol)

15626. MNXR112144_c
   2-(3-methylsulfanyl)propylmalate <-> 3-(3-methylsulfanyl)propylmalate  (cytosol)

15627. MNXR121477_c
   2-(2-methylsulfanyl)propylmaleate + H2O <-> 3-(3-methylsulfanyl)propylmalate  (cytosol)

15628. MNXR121500_c
   H(+) + NADH + 3-carboxy-6-(methylsulfanyl)-2-oxohexanoate <-> 3-(3-methylsulfanyl)propylmalate + NAD(+)  (cytosol)

15629. MNXR137875_c
   CO2 + 2-Oxo-6-methylthiohexanoic acid <-> 3-(3-methylsulfanyl)propylmalate  (cytosol)

15630. MNXR112149_c
   H(+) + NADH + CO2 + 2-Oxo-7-methylthioheptanoic acid <-> 3-(4'-Methylthio)butylmalic acid + NAD(+)  (cytosol)

15631. MNXR112148_c
   2-(4'-Methylthio)butylmalic acid <-> 3-(4'-Methylthio)butylmalic acid  (cytosol)

15632. MNXR121479_c
   2 H(+) + 2-[(2'-methylsulfanyl)butyl]maleate + H2O <-> 3-(4'-Methylthio)butylmalic acid  (cytosol)

15633. MNXR121498_c
   3 H(+) + NADH + 3-carboxy-7-(methylsulfanyl)-2-oxoheptanoate <-> 3-(4'-Methylthio)butylmalic acid + NAD(+)  (cytosol)

15634. MNXR137839_c
   CO2 + 2-Oxo-7-methylthioheptanoic acid <-> 3-(4'-Methylthio)butylmalic acid  (cytosol)

15635. MNXR112156_c
   H(+) + NADH + CO2 + 2-Oxo-8-methylthiooctanoic acid <-> 3-(5'-Methylthio)pentylmalic acid + NAD(+)  (cytosol)

15636. MNXR112154_c
   2-(5'-Methylthio)pentylmalic acid <-> 3-(5'-Methylthio)pentylmalic acid  (cytosol)

15637. MNXR121481_c
   2 H(+) + 2-[(2'-methylsulfanyl)pentyl]maleate + H2O <-> 3-(5'-Methylthio)pentylmalic acid  (cytosol)

15638. MNXR121496_c
   3 H(+) + NADH + 3-carboxy-8-(methylsulfanyl)-2-oxooctanoate <-> 3-(5'-Methylthio)pentylmalic acid + NAD(+)  (cytosol)

15639. MNXR137865_c
   CO2 + 2-Oxo-8-methylthiooctanoic acid <-> 3-(5'-Methylthio)pentylmalic acid  (cytosol)

15640. MNXR112161_c
   H(+) + NADH + CO2 + 2-Oxo-9-methylthiononanoic acid <-> 3-(6'-Methylthio)hexylmalic acid + NAD(+)  (cytosol)

15641. MNXR112160_c
   2-(6'-Methylthio)hexylmalic acid <-> 3-(6'-Methylthio)hexylmalic acid  (cytosol)

15642. MNXR121483_c
   2 H(+) + 2-[(2'-methylsulfanyl)hexyl]maleate + H2O <-> 3-(6'-Methylthio)hexylmalic acid  (cytosol)

15643. MNXR121494_c
   3 H(+) + NADH + 3-carboxy-9-(methylsulfanyl)-2-oxononanoate <-> 3-(6'-Methylthio)hexylmalic acid + NAD(+)  (cytosol)

15644. MNXR137896_c
   CO2 + 2-Oxo-9-methylthiononanoic acid <-> 3-(6'-Methylthio)hexylmalic acid  (cytosol)

15645. MNXR112165_c
   H(+) + NADH + CO2 + 2-Oxo-10-methylthiodecanoic acid <-> 3-(7'-Methylthio)heptylmalic acid + NAD(+)  (cytosol)

15646. MNXR112164_c
   2-(7'-Methylthio)heptylmalic acid <-> 3-(7'-Methylthio)heptylmalic acid  (cytosol)

15647. MNXR121485_c
   2 H(+) + 2-[(2'-methylsulfanyl)heptyl]maleate + H2O <-> 3-(7'-Methylthio)heptylmalic acid  (cytosol)

15648. MNXR121492_c
   3 H(+) + NADH + 3-carboxy-10-(methylsulfanyl)-2-oxodecanoate <-> 3-(7'-Methylthio)heptylmalic acid + NAD(+)  (cytosol)

15649. MNXR137840_c
   CO2 + 2-Oxo-10-methylthiodecanoic acid <-> 3-(7'-Methylthio)heptylmalic acid  (cytosol)

15650. MNXR112223_c
   H(+) + NADH + CDP-4-dehydro-3,6-dideoxy-D-glucose epimer <-> CDP-ascarylose + NAD(+)  (cytosol)

15651. MNXR112233_c
   H(+) + NADH + 7alpha,25-dihydroxy-4-cholesten-3-one <-> 7alpha,25-dihydroxycholesterol + NAD(+)  (cytosol)

15652. MNXR112383_c
   H(+) + NADH + 3-amino-2,3-dideoxy-scyllo-inosose <-> 2-deoxy-scyllo-inosamine + NAD(+)  (cytosol)

15653. MNXR112410_c
   H(+) + NADH + 1-hydroxylimonen-2-one <-> limonene-1,2-diol + NAD(+)  (cytosol)

15654. MNXR149333_c
   limonene 1,2-epoxide + H2O <-> limonene-1,2-diol  (cytosol)

15655. MNXR112507_c
   H(+) + NADH + Bacteriochlorophyllide a <-> 3-Hydroxyethylbacteriochlorophyllide a + NAD(+)  (cytosol)

15656. MNXR112506_c
   3-Vinylbacteriochlorophyllide a + H2O <-> 3-Hydroxyethylbacteriochlorophyllide a  (cytosol)

15657. MNXR173637_c
   Bacteriochlorophyllide a <-> 3-Hydroxyethylbacteriochlorophyllide a  (cytosol)

15658. MNXR173642_c
   3-(1-hydroxyethyl)chlorophyllide a + a reduced ferredoxin [iron-sulfur] cluster <-> an oxidized ferredoxin [iron-sulfur] cluster + 3-Hydroxyethylbacteriochlorophyllide a  (cytosol)

15659. MNXR119817_c
   a 1-linoleoyl 2-acyl-sn-glycerol 3-phosphate + 2 a reduced ferredoxin [iron-sulfur] cluster + O2 <-> a 1-gamma-linolenoyl 2-acyl-sn-glycerol 3-phosphate + 2 an oxidized ferredoxin [iron-sulfur] cluster + 2 H2O  (cytosol)

15660. MNXR119818_c
   a 1-gamma-linolenoyl 2-acyl-sn-glycerol 3-phosphate + 2 a reduced ferredoxin [iron-sulfur] cluster + O2 <-> a 1-stearidonoyl 2-acyl-sn-glycerol 3-phosphate + 2 an oxidized ferredoxin [iron-sulfur] cluster + 2 H2O  (cytosol)

15661. MNXR186815_c
   a 1-gamma-linolenoyl 2-acyl-sn-glycerol 3-phosphate + 2 Reduced-ferredoxins + O2 <-> a 1-stearidonoyl 2-acyl-sn-glycerol 3-phosphate + 2 Oxidized-ferredoxins + 2 H2O  (cytosol)

15662. MNXR176517_c
   2-oxoglutarate + 2 Reduced-ferredoxins + NH4(+) <-> 2 Oxidized-ferredoxins + L-glutamate + H2O  (cytosol)

15663. MNXR176870_c
   (6R)-5,10-methylene-5,6,7,8-tetrahydrofolate + 2 Reduced-ferredoxins <-> (6S)-5-methyl-5,6,7,8-tetrahydrofolate + 2 Oxidized-ferredoxins  (cytosol)

15664. MNXR159682_c
   Corrinoid Fe-S protein + (6S)-5-methyl-5,6,7,8-tetrahydrofolate <-> Methylated corrinoid Fe-S protein + (6S)-5,6,7,8-tetrahydrofolate  (cytosol)

15665. MNXR155329_c
   Corrinoid Fe-S protein + acetyl-CoA <-> Methylated corrinoid Fe-S protein + CO + CoA  (cytosol)

15666. MNXR117797_c
   H2 + CO2 <-> CO + H2O  (cytosol)

15667. MNXR120864_c
   CO2 + an electron-transfer quinol <-> an electron-transfer quinone + CO + H2O  (cytosol)

15668. MNXR119017_c
   an electron-transfer quinol + an oxidized factor 420 <-> an electron-transfer quinone + a reduced factor 420  (cytosol)

15669. MNXR119044_c
   an electron-transfer quinol + fumarate <-> succinate + an electron-transfer quinone  (cytosol)

15670. MNXR116151_c
   CO2 + succinate + (5R)-5-hydroxy-L-lysine residue <-> 2-oxoglutarate + O2 + a [procollagen]-L-lysine  (cytosol)

15671. MNXR115984_c
   NADH + CO2 + 2-oxoglutarate <-> D-threo-isocitrate + NAD(+)  (cytosol)

15672. MNXR107439_c
   D-threo-isocitrate <-> D-erythro-isocitrate  (cytosol)

15673. MNXR173084_c
   CO2 + 2-oxoglutarate + NADPH <-> D-erythro-isocitrate + NADP(+)  (cytosol)

15674. MNXR173102_c
   succinate + glyoxylate <-> D-erythro-isocitrate  (cytosol)

15675. MNXR173110_c
   NADH + CO2 + 2-oxoglutarate <-> D-erythro-isocitrate + NAD(+)  (cytosol)

15676. MNXR173177_c
   citrate <-> D-erythro-isocitrate  (cytosol)

15677. MNXR173259_c
   H(+) + (S)-oxalosuccinate + NADPH <-> D-erythro-isocitrate + NADP(+)  (cytosol)

15678. MNXR173260_c
   cis-aconitate + H2O <-> D-erythro-isocitrate  (cytosol)

15679. MNXR173261_c
   3 H(+) + D-erythro-isocitrate + (E)-caffeoyl-CoA <-> CoA + 2-caffeoylisocitric acid  (cytosol)

15680. MNXR115060_c
   3 H(+) + D-threo-isocitrate + (E)-caffeoyl-CoA <-> CoA + 2-caffeoylisocitric acid  (cytosol)

15681. MNXR192095_c
   3 H(+) + (E)-caffeoyl-CoA + isocitrate(3-) <-> CoA + 2-caffeoylisocitric acid  (cytosol)

15682. MNXR114722_c
   [F-actin]-L-methionine + O2 + NADPH <-> [F-actin]-L-methionine-(R)-S-oxide + NADP(+) + H2O  (cytosol)

15683. MNXR114723_c
   H(+) + 3-hydroxy-2-phenylchromenylium + 2 NADPH <-> 2 NADP(+) + (2S,3R)-Flavan-3-ol  (cytosol)

15684. MNXR114724_c
   H(+) + 3-hydroxy-2-phenylchromenylium + 2 NADPH <-> 2 NADP(+) + (2S,3S)-Flavan-3-ol  (cytosol)

15685. MNXR114732_c
   8 malonyl-CoA + 7 NADPH + Acyl-carrier protein <-> 8 CO2 + 3-Hydroxyhexadeca-4,6,8,10,12,14-hexaenoyl-[acp] + 7 NADP(+) + 8 CoA + 6 H2O  (cytosol)

15686. MNXR114733_c
   CO2 + 1,3,5,7,9,11,13-Pentadecaheptaene + Acyl-carrier protein <-> 3-Hydroxyhexadeca-4,6,8,10,12,14-hexaenoyl-[acp]  (cytosol)

15687. MNXR114741_c
   H(+) + jasmonate + O2 + NADPH <-> NADP(+) + (1R,2R)-12-hydroxyjasmonate + H2O  (cytosol)

15688. MNXR114742_c
   2-methylpropane-1,2-diol + NADP(+) + H2O <-> H(+) + tert-butanol + O2 + NADPH  (cytosol)

15689. MNXR121035_c
   tert-butoxymethanol <-> tert-butanol + formaldehyde  (cytosol)

15690. MNXR121038_c
   tert-butyl formate + H2O <-> H(+) + tert-butanol + formate  (cytosol)

15691. MNXR129856_c
   tert-butanol + glutathione disulfide + H2O <-> glutathione + tert-butyl hydroperoxide  (cytosol)

15692. MNXR115004_c
   a xanthine dehydrogenase + glutathione disulfide <-> a xanthine oxidase + 2 glutathione  (cytosol)

15693. MNXR116153_c
   2 glutathione + an oxidized glutaredoxin <-> glutathione disulfide + a glutaredoxin dithiol  (cytosol)

15694. MNXR116583_c
   3-hydroxy-1-(4-hydroxy-3-methoxyphenyl)propan-1-one + glutathione disulfide <-> glutathione + (2S)-2-(glutathion-S-yl)-3-hydroxy-1-(4-hydroxy-3-methoxyphenyl)propan-1-one  (cytosol)

15695. MNXR116181_c
   adenosine 5'-phosphosulfate + glutathione <-> H(+) + S-sulfoglutathione + AMP  (cytosol)

15696. MNXR116581_c
   glutathione + (2S)-3-hydroxy-1-(4-hydroxy-3-methoxyphenyl)-2-(2-methoxyphenoxy)propan-1-one <-> guaiacol + (2S)-2-(glutathion-S-yl)-3-hydroxy-1-(4-hydroxy-3-methoxyphenyl)propan-1-one  (cytosol)

15697. MNXR114795_c
   1-(3,4-dimethoxyphenyl)-2-(2-methoxyphenoxy)propane-1,3-diol + H2O2 <-> 3,4-dimethoxybenzaldehyde + guaiacol + glycolaldehyde + H2O  (cytosol)

15698. MNXR108903_c
   3,4-dimethoxybenzaldehyde + 1-(3,4-dimethoxyphenyl)ethane-1,2-diol + H2O <-> 1,2-bis-(3,4-dimethoxyphenyl)propane-1,3-diol + H2O2  (cytosol)

15699. MNXR134444_c
   3,4-dimethoxybenzaldehyde + 1-(3,4-dimethylphenyl)ethane-1,2-diol + 4 H2O <-> 1,2-bis-(3,4-dimethoxyphenyl)propane-1,3-diol + H2O2  (cytosol)

15700. MNXR120682_c
   2 (3,4-dimethoxyphenyl)methanol radical + compound III + H2O2 <-> compound I + 2 3,4-dimethoxybenzaldehyde + 3 H2O  (cytosol)

15701. MNXR129580_c
   3,4-dimethoxybenzaldehyde + H2O2 <-> (3,4-dimethoxyphenyl)methanol + O2  (cytosol)

15702. MNXR133138_c
   3,4-dimethoxybenzaldehyde + 2 H2O <-> (3,4-dimethoxyphenyl)methanol + H2O2  (cytosol)

15703. MNXR172169_c
   ethanol + 3,4-dimethoxybenzaldehyde <-> (3,4-dimethoxyphenyl)methanol + acetaldehyde  (cytosol)

15704. MNXR172170_c
   3,4-dimethoxybenzaldehyde + benzyl alcohol <-> benzaldehyde + (3,4-dimethoxyphenyl)methanol  (cytosol)

15705. MNXR116827_c
   3-hydroxy-3-phenylpropionyl-CoA <-> 4 H(+) + acetyl-CoA + benzaldehyde  (cytosol)

15706. MNXR111478_c
   acetyl-CoA + OPC4-CoA <-> CoA + 3-Oxo-OPC6-CoA  (cytosol)

15707. MNXR191306_c
   H(+) + NADH + 3-Oxo-OPC6-CoA <-> 3-Hydroxy-OPC6-CoA + NAD(+)  (cytosol)

15708. MNXR191304_c
   3-Hydroxy-OPC6-CoA <-> trans-2-Enoyl-OPC6-CoA + H2O  (cytosol)

15709. MNXR116480_c
   4 H(+) + O2 + OPC-6-CoA <-> trans-2-Enoyl-OPC6-CoA + H2O2  (cytosol)

15710. MNXR191305_c
   4 H(+) + 3-oxo-2-(cis-2'-pentenyl)-cyclopentane-1-(3R-hydroxyhexanoyl)-CoA <-> trans-2-Enoyl-OPC6-CoA + H2O  (cytosol)

15711. MNXR192232_c
   FADH2 + trans-2-Enoyl-OPC6-CoA <-> 2 H(+) + FAD + OPC-6-CoA  (cytosol)

15712. MNXR170397_c
   diphosphate + AMP + OPC-6-CoA <-> ATP + OPC-6 + CoA  (cytosol)

15713. MNXR192233_c
   FADH2 + trans-2-Enoyl-OPC6-CoA <-> 5 H(+) + FAD + OPC-6-CoA  (cytosol)

15714. MNXR112567_c
   H(+) + NADH + O2 + 1,2,3,4-tetrachlorobenzene <-> (1R,2S)-3,4,5,6-tetrachlorocyclohexa-3,5-diene-1,2-diol + NAD(+)  (cytosol)

15715. MNXR112569_c
   H(+) + NADH + tetrachlorocatechol <-> (1R,2S)-3,4,5,6-tetrachlorocyclohexa-3,5-diene-1,2-diol + NAD(+)  (cytosol)

15716. MNXR112585_c
   H(+) + NADH + O2 + 1,1,1-trichloroethane <-> 2,2,2-trichloroethanol + NAD(+) + H2O  (cytosol)

15717. MNXR112586_c
   2,2,2-trichloroethanol <-> trichloroacetaldehyde  (cytosol)

15718. MNXR112583_c
   trichloroethene <-> trichloroacetaldehyde  (cytosol)

15719. MNXR112587_c
   trichloroacetate <-> trichloroacetaldehyde  (cytosol)

15720. MNXR122658_c
   2 H(+) + trichloroethene + O2 + 2 NADPH <-> 2,2,2-trichloroethanol + 2 NADP(+) + H2O  (cytosol)

15721. MNXR122660_c
   H(+) + trichloroacetate + H2O <-> 2,2,2-trichloroethanol + O2  (cytosol)

15722. MNXR134780_c
   trichloroacetate + NADP(+) + H2O <-> 2,2,2-trichloroethanol + O2 + NADPH  (cytosol)

15723. MNXR177425_c
   trichloroethene + H2O <-> 2,2,2-trichloroethanol  (cytosol)

15724. MNXR114744_c
   11a-hydroxytetracycline + NADP(+) + H2O <-> H(+) + O2 + NADPH + tetracycline  (cytosol)

15725. MNXR140699_c
   3-[(2Z,4Z)-5-carbamoyl-3-(dimethylamino)-4-hydroxypenta-2,4-dien-1-yl]-1,8-dihydroxy-4-methylnaphthalene-2-carboxylate + NADP(+) + 2 CO + 2 H2O <-> O2 + NADPH + tetracycline  (cytosol)

15726. MNXR142066_c
   H(+) + 5a,11a-dehydrotetracycline + NADPH <-> NADP(+) + tetracycline  (cytosol)

15727. MNXR114745_c
   eicosanoyl-CoA + 4 methylmalonyl-CoA + 8 NADPH + Acyl-carrier protein <-> 4 CO2 + C32-Mycocerosyl-[acp] + 8 NADP(+) + 5 CoA + 4 H2O  (cytosol)

15728. MNXR114772_c
   3-hydroxy-3-methylbut-1-ene + NADP(+) + 2 H2O <-> H(+) + 2-methylbutan-2-ol + O2 + NADPH  (cytosol)

15729. MNXR121079_c
   2-methyl-1,2-butanediol + NADP(+) + H2O <-> H(+) + 2-methylbutan-2-ol + O2 + NADPH  (cytosol)

15730. MNXR121080_c
   3-methyl-butane-1,3-diol + NADP(+) + H2O <-> H(+) + 2-methylbutan-2-ol + O2 + NADPH  (cytosol)

15731. MNXR121081_c
   2-methyl-butan-2,3-diol + NADP(+) + H2O <-> H(+) + 2-methylbutan-2-ol + O2 + NADPH  (cytosol)

15732. MNXR114819_c
   11a-hydroxy-oxytetracycline + NADP(+) + H2O <-> H(+) + O2 + NADPH + oxytetracycline  (cytosol)

15733. MNXR121311_c
   5a,11a-dehydrooxytetracycline + a reduced factor 420 <-> an oxidized factor 420 + oxytetracycline  (cytosol)

15734. MNXR116830_c
   6-phospho-D-glucono-1,5-lactone + a reduced factor 420 <-> beta-D-glucose 6-phosphate + an oxidized factor 420  (cytosol)

15735. MNXR112530_c
   beta-D-glucose + ADP <-> H(+) + beta-D-glucose 6-phosphate + AMP  (cytosol)

15736. MNXR114219_c
   H(+) + NADH + 6-phospho-D-glucono-1,5-lactone <-> beta-D-glucose 6-phosphate + NAD(+)  (cytosol)

15737. MNXR120566_c
   beta-D-glucose 6-phosphate + 4-phospho-L-aspartic acid residue <-> L-aspartic acid residue + glucose-1,6-bisphosphate  (cytosol)

15738. MNXR164450_c
   L-aspartic acid residue + phosphate <-> 4-phospho-L-aspartic acid residue + H2O  (cytosol)

15739. MNXR164482_c
   L-aspartic acid residue + a [protein]-N-phospho-L-histidine <-> 4-phospho-L-aspartic acid residue + Protein histidine  (cytosol)

15740. MNXR114467_c
   Protein histidine + (2R)-2-O-(6-phospho-alpha-D-mannosyl)-glycerate <-> (2R)-2-O-(alpha-D-mannosyl)-glycerate + Protein N(pi)-phospho-L-histidine  (cytosol)

15741. MNXR119008_c
   alpha-D-mannopyranose + (R)-glycerate <-> (2R)-2-O-(alpha-D-mannosyl)-glycerate + H2O  (cytosol)

15742. MNXR149336_c
   (2R)-2-O-(alpha-D-mannosyl)-glycerate + phosphate <-> 2-O-(alpha-D-mannosyl)-3-phospho-D-glycerate + H2O  (cytosol)

15743. MNXR171117_c
   D-mannose + (R)-glycerate <-> (2R)-2-O-(alpha-D-mannosyl)-glycerate + H2O  (cytosol)

15744. MNXR114469_c
   alpha-D-galactose 6-phosphate + Protein histidine <-> D-galactose + Protein N(pi)-phospho-L-histidine  (cytosol)

15745. MNXR113944_c
   alpha-D-galactose <-> D-galactose  (cytosol)

15746. MNXR115344_c
   D-galactose + a non galactosylated galactose acceptor <-> a beta-D-galactofuranoside + H2O  (cytosol)

15747. MNXR174335_c
   beta-D-galactose + RH <-> a beta-D-galactofuranoside + H2O  (cytosol)

15748. MNXR115363_c
   D-galactose + a non galactosylated galactose acceptor <-> a beta-D-galactoside + H2O  (cytosol)

15749. MNXR115994_c
   H(+) + 3-keto-beta-D-galactose + NADPH <-> D-galactose + NADP(+)  (cytosol)

15750. MNXR117546_c
   D-galactose + 3,6-anhydro-alpha-L-galactopyranose <-> neoagarobiose + H2O  (cytosol)

15751. MNXR131182_c
   neoagarobiose + Neoagarotetraose <-> Agarose + H2O  (cytosol)

15752. MNXR131183_c
   2 neoagarobiose <-> Neoagarotetraose + H2O  (cytosol)

15753. MNXR176413_c
   neoagarobiose + neoagarotetraose <-> Agaroses + H2O  (cytosol)

15754. MNXR174341_c
   agarotetraose <-> Agaroses + H2O  (cytosol)

15755. MNXR174384_c
   Agaroses + H2O <-> a neoagaro-oligosaccharide  (cytosol)

15756. MNXR174342_c
   agarobiose + aldehydo-D-galactose + 3,6-anhydro-alpha-L-galactopyranose <-> a neoagaro-oligosaccharide + H2O  (cytosol)

15757. MNXR176412_c
   alpha-L-galactopyranose-6-sulfate-(1,3)-beta-D-galactose + a neoagaro-oligosaccharide <-> Porphyrans + H2O  (cytosol)

15758. MNXR174171_c
   sulfate + Porphyran-With-Anhydrogalactose-Residues <-> Porphyrans  (cytosol)

15759. MNXR184251_c
   D-galactose + agarobiose + 3,6-anhydro-alpha-L-galactopyranose <-> a neoagaro-oligosaccharide + H2O  (cytosol)

15760. MNXR176414_c
   Agaroses + H2O <-> neoagarotetraose + neoagarohexaose  (cytosol)

15761. MNXR117547_c
   agarotriose + 3,6-anhydro-alpha-L-galactopyranose <-> neoagarotetraose + H2O  (cytosol)

15762. MNXR176416_c
   agarotriose + 3,6-anhydro-alpha-L-galactopyranose <-> neoagarotetraose + H2O  (cytosol)

15763. MNXR117549_c
   agaropentaose + 3,6-anhydro-alpha-L-galactopyranose <-> neoagarohexaose + H2O  (cytosol)

15764. MNXR176417_c
   agaropentaose + 3,6-anhydro-alpha-L-galactopyranose <-> neoagarohexaose + H2O  (cytosol)

15765. MNXR176415_c
   beta-D-galactose + 3,6-anhydro-alpha-L-galactopyranose <-> neoagarobiose + H2O  (cytosol)

15766. MNXR184079_c
   D-galactose + 3,6-anhydro-alpha-L-galactopyranose <-> neoagarobiose + H2O  (cytosol)

15767. MNXR118673_c
   D-galactose <-> aldehydo-D-galactose  (cytosol)

15768. MNXR108298_c
   3-beta-D-galactosyl-sn-glycerol + H2O <-> aldehydo-D-galactose + glycerol  (cytosol)

15769. MNXR134375_c
   aldehydo-D-galactose + LacCer <-> globoside Gb3Cer (d18:1(4E)) + H2O  (cytosol)

15770. MNXR148271_c
   D-galactose + LacCer <-> globoside Gb3Cer (d18:1(4E)) + H2O  (cytosol)

15771. MNXR148586_c
   globoside Gb4Cer (d18:1(4E)) + H2O <-> N-acetyl-D-galactosamine + globoside Gb3Cer (d18:1(4E))  (cytosol)

15772. MNXR148584_c
   N-acetyl-D-galactosamine + Globoside <-> N-Acetyl-D-galactosaminyl-N-Acetyl-D-galactosaminyl-1,3-D- galactosyl-1,4-D-galactosyl-1,4-D-glucosylceramide + H2O  (cytosol)

15773. MNXR148587_c
   N-acetyl-D-galactosamine + Globotriaosylceramide <-> Globoside + H2O  (cytosol)

15774. MNXR114673_c
   UDP + IV4-alpha-Gal-Gb4Cer <-> Globoside + UDP-D-galactose  (cytosol)

15775. MNXR151089_c
   UDP + Globoside <-> Globotriaosylceramide + UDP-N-acetyl-D-galactosamine  (cytosol)

15776. MNXR148269_c
   D-galactose + Lactosylceramide <-> Globotriaosylceramide + H2O  (cytosol)

15777. MNXR114620_c
   UDP + isogloboside i-Forssman (d18:1(4E)) <-> UDP-N-acetyl-D-galactosamine + iGb4-Cer  (cytosol)

15778. MNXR114675_c
   UDP + PX2 <-> Paragloboside + UDP-N-acetyl-D-galactosamine  (cytosol)

15779. MNXR109969_c
   UDP + nLc5Cer <-> Paragloboside + UDP-D-galactose  (cytosol)

15780. MNXR110075_c
   CMP + Sialyl-6-paragloboside <-> CMP-N-acetylneuraminate + Paragloboside  (cytosol)

15781. MNXR109936_c
   CMP + G00251 <-> G00837 + CMP-N-acetylneuraminate  (cytosol)

15782. MNXR109939_c
   CMP + G00027 <-> CMP-N-acetylneuraminate + G00026  (cytosol)

15783. MNXR109960_c
   CMP + ganglioside GT1aalpha (d18:1(4E)) <-> CMP-N-acetylneuraminate + GD1a  (cytosol)

15784. MNXR109961_c
   CMP + GT3 <-> CMP-N-acetylneuraminate + GD3  (cytosol)

15785. MNXR109963_c
   CMP + GM1b <-> CMP-N-acetylneuraminate + GA1  (cytosol)

15786. MNXR109964_c
   CMP + GD1a <-> CMP-N-acetylneuraminate + GM1b  (cytosol)

15787. MNXR109981_c
   2 CMP + DS 3 <-> 2 CMP-N-acetylneuraminate + G00017  (cytosol)

15788. MNXR109998_c
   CMP + VI3NeuAc-nLc6Cer <-> nLc6Cer + CMP-N-acetylneuraminate  (cytosol)

15789. MNXR109967_c
   UDP + nLc7Cer <-> nLc6Cer + UDP-N-acetyl-D-glucosamine  (cytosol)

15790. MNXR109996_c
   UDP + nLc6Cer <-> nLc5Cer + UDP-D-galactose  (cytosol)

15791. MNXR148889_c
   UDP + nLc5Cer <-> Paragloboside + UDP-N-acetyl-D-glucosamine  (cytosol)

15792. MNXR114672_c
   UDP + IV4Gala-nLc4-Cer <-> Paragloboside + UDP-D-galactose  (cytosol)

15793. MNXR146475_c
   CMP + Sialyl-3-paragloboside <-> CMP-N-acetylneuraminate + Paragloboside  (cytosol)

15794. MNXR110076_c
   CMP + VI6NeuAc-nLc6Cer <-> nLc6Cer + CMP-N-acetylneuraminate  (cytosol)

15795. MNXR109997_c
   GDP + VI2Fuc-nLc6 <-> nLc6Cer + GDP-L-fucose  (cytosol)

15796. MNXR109999_c
   GDP + beta-D-galactosyl-(1->4)-[alpha-L-fucosyl-(1->3)]-N-acetyl-beta-D-glucosaminyl-(1->3)-beta-D-galactosyl-(1->4)-N-acetyl-beta-D-glucosaminyl-(1->3)-beta-D-galactosyl-(1->4)-beta-D-glucosyl-(1<->1')-ceramide <-> nLc6Cer + GDP-L-fucose  (cytosol)

15797. MNXR110056_c
   UDP + G00077 <-> nLc6Cer + UDP-N-acetyl-D-glucosamine  (cytosol)

15798. MNXR110081_c
   GDP + III3Fuc-nLc6Cer <-> nLc6Cer + GDP-L-fucose  (cytosol)

15799. MNXR179732_c
   GDP + VI2Fuc-nLc6 <-> GDP-L-fucose + nLc6Cer  (cytosol)

15800. MNXR135292_c
   alpha-L-Fucosyl-1,2-beta-D-galactosyl-R + GDP <-> GDP-L-fucose + beta-D-Galactosyl-R  (cytosol)

15801. MNXR148211_c
   GDP + 1,4-beta-D-Galactosyl-(alpha-1,3-L-fucosyl)-N-acetyl-D-glucosaminyl- R <-> GDP-L-fucose + 1,4-beta-Galactosyl-N-acetyl-D-glucosaminyl-R  (cytosol)

15802. MNXR148545_c
   GDP + alpha-L-Fucosyl-(1->2)-D-galactosyl-R <-> GDP-L-fucose + beta-D-Galactosyl-R  (cytosol)

15803. MNXR148803_c
   GDP + a beta-D-galactosyl-(1->3)-[alpha-L-fucosyl-(1->4)]-N-acetyl-beta-D-glucosaminyl derivative <-> GDP-L-fucose + a beta-D-galactosyl-(1->3)-N-acetyl-beta-D-glucosaminyl derivative  (cytosol)

15804. MNXR149119_c
   GDP + alpha-D-GalNAc-(1->3)-[alpha-L-Fuc-(1->2)]-beta-D-Gal-(1->3)-beta-D-GlcNAc-(1->3)-beta-D-Gal-(1->4)-beta-D-Glc-(1->1')-Cer <-> GDP-L-fucose + Ceramidepentasaccharide  (cytosol)

15805. MNXR151971_c
   H(+) + GTP + beta-L-fucose 1-phosphate <-> diphosphate + GDP-L-fucose  (cytosol)

15806. MNXR153606_c
   GDP + Fucose rhamnose rhamnose phenol phthiocerol dimycocerosate (Mtb) <-> GDP-L-fucose + Rhamnose rhamnose phenol phthiocerol dimycocerosate (Mtb)  (cytosol)

15807. MNXR179721_c
   GDP + globo H <-> GDP-L-fucose + Galactosylgloboside  (cytosol)

15808. MNXR179730_c
   GDP + Type II B antigen <-> GDP-L-fucose + nLc5Cer  (cytosol)

15809. MNXR179731_c
   GDP + Type IIIH glycolipid <-> GDP-L-fucose + G00057  (cytosol)

15810. MNXR179733_c
   GDP + G00074 <-> GDP-L-fucose + G00073  (cytosol)

15811. MNXR179734_c
   GDP + Monofucosyllactoisooctaosylceramide <-> GDP-L-fucose + para-isopropylaniline  (cytosol)

15812. MNXR179735_c
   GDP + G00079 <-> GDP-L-fucose + Monofucosyllactoisooctaosylceramide  (cytosol)

15813. MNXR179738_c
   GDP + Type IB glycolipid <-> GDP-L-fucose + G00038  (cytosol)

15814. MNXR179837_c
   GDP + Type IIIH glycolipid <-> GDP-L-fucose + (Gal)3(GalNAc)1(Glc)1(GlcNAc)1(LFuc)1(Cer)1  (cytosol)

15815. MNXR179838_c
   GDP + (Gal)4 (GalNAc)1 (Glc)1 (GlcNAc)2 (LFuc)2 (Cer)1 <-> GDP-L-fucose + (Gal)4 (GalNAc)1 (Glc)1 (GlcNAc)2 (LFuc)1 (Cer)1  (cytosol)

15816. MNXR179839_c
   GDP + a neolactoside VI(2)-alpha-Fuc,IV(6)-beta-[Fuc-alpha-(1->2)-Gal-beta-(1->4)-GlcNAc]-nLc6Cer(d18:1(4E)) <-> GDP-L-fucose + Monofucosyllactoisooctaosylceramide  (cytosol)

15817. MNXR179840_c
   GDP + Type IB glycolipid <-> GDP-L-fucose + (Gal)3(Glc)1(GlcNAc)1(Cer)1  (cytosol)

15818. MNXR180019_c
   GDP + (GlcNAc)4(LFuc)1(Man)3(Asn)1 <-> GDP-L-fucose + (GlcNAc)4(Man)3(Asn)1  (cytosol)

15819. MNXR182992_c
   GDP + (Gal)4(GalNAc)1(Glc)1(GlcNAc)1(LFuc)1(Cer)1 <-> GDP-L-fucose + (Gal)4(GalNAc)1(Glc)1(GlcNAc)1(Cer)1  (cytosol)

15820. MNXR183019_c
   GDP + gangliosideFuc-GM1 (d18:1(4E)) <-> GDP-L-fucose + GM1  (cytosol)

15821. MNXR183056_c
   GDP + a neolactoside III(3)-alpha-Fuc-nLc4Cer <-> a beta-D-Gal-(1->3)-beta-D-GlcNAc-(1->3)-beta-D-Gal-(1->4)-beta-D-Glc-(1<->1')-Cer(d18:1(4E)) + GDP-L-fucose  (cytosol)

15822. MNXR183040_c
   UDP + nLc5Cer <-> a beta-D-Gal-(1->3)-beta-D-GlcNAc-(1->3)-beta-D-Gal-(1->4)-beta-D-Glc-(1<->1')-Cer(d18:1(4E)) + UDP-alpha-D-galactose  (cytosol)

15823. MNXR183053_c
   UDP + (Gal)2(Glc)1(GlcNAc)2(Cer)1 <-> a beta-D-Gal-(1->3)-beta-D-GlcNAc-(1->3)-beta-D-Gal-(1->4)-beta-D-Glc-(1<->1')-Cer(d18:1(4E)) + UDP-N-acetyl-alpha-D-glucosamine  (cytosol)

15824. MNXR183087_c
   CMP + 3'-isoLM1 <-> a beta-D-Gal-(1->3)-beta-D-GlcNAc-(1->3)-beta-D-Gal-(1->4)-beta-D-Glc-(1<->1')-Cer(d18:1(4E)) + CMP-N-acetyl-beta-neuraminate  (cytosol)

15825. MNXR183088_c
   GDP + alpha-Fuc-(1->4)-[beta-Gal-(1->3)]-beta-GlcNAc-(1->3)-beta-Gal-(1->4)-beta-Glc-(1->1')-Cer <-> a beta-D-Gal-(1->3)-beta-D-GlcNAc-(1->3)-beta-D-Gal-(1->4)-beta-D-Glc-(1<->1')-Cer(d18:1(4E)) + GDP-L-fucose  (cytosol)

15826. MNXR183096_c
   UDP + (Gal)3(Glc)1(GlcNAc)1(Cer)1 <-> a beta-D-Gal-(1->3)-beta-D-GlcNAc-(1->3)-beta-D-Gal-(1->4)-beta-D-Glc-(1<->1')-Cer(d18:1(4E)) + UDP-alpha-D-galactose  (cytosol)

15827. MNXR183119_c
   CMP + Sialyl-6-paragloboside <-> a beta-D-Gal-(1->3)-beta-D-GlcNAc-(1->3)-beta-D-Gal-(1->4)-beta-D-Glc-(1<->1')-Cer(d18:1(4E)) + CMP-N-acetyl-beta-neuraminate  (cytosol)

15828. MNXR190179_c
   UDP + a beta-D-Gal-(1->3)-beta-D-GlcNAc-(1->3)-beta-D-Gal-(1->4)-beta-D-Glc-(1<->1')-Cer(d18:1(4E)) <-> a beta-D-GlcNAc-(1->3)-beta-D-Gal-(1->4)-beta-D-Glc-(1<->1)-Cer(d18:1(4E)) + UDP-alpha-D-galactose  (cytosol)

15829. MNXR192163_c
   UDP + a beta-D-GlcNAc-(1->3)-beta-D-Gal-(1->4)-beta-D-Glc-(1<->1)-Cer(d18:1(4E)) <-> UDP-N-acetyl-alpha-D-glucosamine + Lactosylceramide  (cytosol)

15830. MNXR157953_c
   Periplasmic O antigen group O:59 repeat unit on undecaprenyl diphosphate carrier + 2 UDP + dTDP <-> N-acetyl-alpha-D-glucosaminyl-di-trans,octa-cis-undecaprenyl diphosphate + UDP-N-acetyl-alpha-D-glucosamine + UDP-alpha-D-galactose + dTDP-beta-L-rhamnose  (cytosol)

15831. MNXR157934_c
   2 GDP-beta-L-colitose + N-acetyl-alpha-D-glucosaminyl-di-trans,octa-cis-undecaprenyl diphosphate + UDP-alpha-D-glucose + UDP-alpha-D-galactose <-> Periplasmic O antigen group O:35 repeat unit on undecaprenyl diphosphate carrier + 2 UDP + 2 GDP  (cytosol)

15832. MNXR159909_c
   Periplasmic O antigen group O:35 polysaccharide with a short chain length (15 repeat units) + 4 undecaprenyl diphosphate <-> 5 Periplasmic O antigen group O:35 repeat unit on undecaprenyl diphosphate carrier  (cytosol)

15833. MNXR157939_c
   Periplasmic O antigen group O:42 repeat unit on undecaprenyl diphosphate carrier + 2 UDP + 2 dTDP <-> UDP-N-acetyl-alpha-D-mannosamine + N-acetyl-alpha-D-glucosaminyl-di-trans,octa-cis-undecaprenyl diphosphate + UDP-alpha-D-galactose + 2 dTDP-beta-L-rhamnose  (cytosol)

15834. MNXR163201_c
   UDP-N-acetyl-alpha-D-mannosamine <-> UDP-N-acetyl-alpha-D-glucosamine  (cytosol)